One subsystem of 378_genome (pavan-kumar-s/community_modelling), a genome-scale metabolic model of an organism or community that the file does not name: 13 reactions and 8 genes.

1. (S)-malate:NAD+ oxidoreductase (decarboxylating), EC 1.1.1.38
   NAD + L-Malate => CO2 + Pyruvate + NADH  (cytosol)
   Genes: NODE_1_83682_82435
   KEGG R00214; MetaNetX MNXR101446

2. ATP:pyruvate,phosphate phosphotransferase, EC 2.7.9.1
   Pyruvate + ATP + Phosphate => 2 H+ + AMP + PPi + Phosphoenolpyruvate  (cytosol)
   Genes: NODE_1_790734_793397
   KEGG R00206; MetaNetX MNXR103107

3. phosphate:oxaloacetate carboxy-lyase (adding phosphate;phosphoenolpyruvate-forming), EC 4.1.1.31
   CO2 + H2O + Phosphoenolpyruvate => H+ + Phosphate + Oxaloacetate  (cytosol)
   KEGG R00345; MetaNetX MNXR103096

4. oxaloacetate carboxy-lyase (pyruvate-forming), EC 1.1.1.40
   H+ + Oxaloacetate => CO2 + Pyruvate  (cytosol)
   Genes: (NODE_1_159489_161054 and (NODE_2_345914_347140 or NODE_3_72888_73958)) or NODE_1_83682_82435
   KEGG R00217; MetaNetX MNXR102097

5. L-Alanine:2-oxoglutarate aminotransferase, EC 2.6.1.2
   2-Oxoglutarate + L-Alanine <=> Pyruvate + L-Glutamate  (cytosol)
   Genes: NODE_1_1195867_1197015
   KEGG R00258; MetaNetX MNXR95698

6. L-Aspartate:2-oxoglutarate aminotransferase, EC 2.6.1.1
   2-Oxoglutarate + L-Aspartate <=> L-Glutamate + Oxaloacetate  (cytosol)
   Genes: NODE_3_565582_566739
   KEGG R00355; MetaNetX MNXR96079

7. L-Phenylalanine:2-oxoglutarate aminotransferase, EC 2.6.1.1, 2.6.1.57, 2.6.1.27
   2-Oxoglutarate + L-Phenylalanine <=> L-Glutamate + Phenylpyruvate  (cytosol)
   Genes: NODE_1_1195867_1197015 or NODE_3_565582_566739
   MetaNetX MNXR102631

8. L-Tyrosine:2-oxoglutarate aminotransferase, EC 2.6.1.1
   2-Oxoglutarate + L-Tyrosine <=> L-Glutamate + p-hydroxyphenylpyruvate  (cytosol)
   Genes: NODE_1_1195867_1197015 or NODE_3_565582_566739
   KEGG R00734; MetaNetX MNXR105000

9. L-Cysteine:2-oxoglutarate aminotransferase, EC 2.6.1.1
   2-Oxoglutarate + L-Cysteine <=> L-Glutamate + Mercaptopyruvate  (cytosol)
   Genes: NODE_3_565582_566739
   KEGG R00895, R00896; MetaNetX MNXR96990

10. L-Cysteate:2-oxoglutarate aminotransferase, EC 2.6.1.1
   2-Oxoglutarate + L-Cysteate <=> L-Glutamate + 3-Sulfopyruvate  (cytosol)
   Genes: NODE_3_565582_566739
   KEGG R02433; MetaNetX MNXR95161

11. 3-Sulfino-L-alanine:2-oxoglutarate aminotransferase, EC 2.6.1.1
   2-Oxoglutarate + 3-Sulfinoalanine <=> L-Glutamate + 3-Sulfinopyruvate  (cytosol)
   Genes: NODE_3_565582_566739
   KEGG R02619; MetaNetX MNXR107620

12. L-erythro-4-Hydroxyglutamate:2-oxoglutarate aminotransferase, EC 2.6.1.1
   2-Oxoglutarate + (2S,4R)-2-amino-4-hydroxypentanedioate <=> L-Glutamate + (2R)-2-hydroxy-4-oxopentanedioate  (cytosol)
   Genes: NODE_3_565582_566739

13. (S)-malate:NAD+ oxidoreductase, EC 1.1.1.37
   NAD + L-Malate <=> H+ + NADH + Oxaloacetate  (cytosol)
   Genes: NODE_1_1694484_1695380
   KEGG R00342; MetaNetX MNXR101439

Subsystem: C4 photosynthetic carbon assimilation cycle, NAD-ME type